AGORA2 Bacillus cereus ISP2954: Vitamin B2 metabolism
Organism: Bacillus cereus ISP2954
13 reactions and 21 genes.

- D-ribulose 5-phosphate(2-) => 3,4-dihydroxy-2-butanone 4-phosphate + Formate + H+ in the cytosol. 3,4-Dihydroxy-2-butanone-4-phosphate synthase (EC 4.1.99.12), encoded by 1053215.3.5004_6.peg.
- 4-(1-D-Ribitylamino)-5-aminouracil + 3,4-dihydroxy-2-butanone 4-phosphate => 6,7-Dimethyl-8-(1-D-ribityl)lumazine + 2 H2O + phosphate in the cytosol. riboflavin synthase (EC 2.5.1.9), encoded by 1053215.3.5005_8.peg.
- 2 6,7-Dimethyl-8-(1-D-ribityl)lumazine => 4-(1-D-Ribitylamino)-5-aminouracil + Riboflavin in the cytosol. riboflavin synthase (EC 2.5.1.9), encoded by 1053215.3.5003_10.peg.
- ATP + Riboflavin => ADP + FMN + H+ in the cytosol. Riboflavin Kinase (EC 2.7.1.26), encoded by 1053215.3.4637_17_19.peg.
- ATP + FMN + H+ => FAD + Diphosphate in the cytosol. FMN Adenylyltransferase (EC 2.7.7.2), encoded by 1053215.3.4637_17_19.peg.
- 2,5-Diamino-6-(ribosylamino)-4-(3H)-pyrimidinone 5-phosphate + H2O + H+ => 5-Amino-6-(5-phosphoribosylamino)uracil + Ammonium in the cytosol. diaminohydroxyphosphoribosylaminopryrimidine deaminase (25drapp) (EC 3.5.4.26), encoded by 1053215.3."2831_2_5.peg or 1053215.3.5002_2_5".peg.
- 5-Amino-6-(5-phosphoribosylamino)uracil + H+ + NADPH => 5-Amino-6-(5-phosphoribitylamino)uracil + NADP+ in the cytosol. 5-amino-6-(5-phosphoribosylamino)uracil reductase (EC 1.1.1.193), encoded by 1053215.3."2831_2_5.peg or 1053215.3.5002_2_5".peg.
- 5-Amino-6-(5-phosphoribitylamino)uracil + H2O => 4-(1-D-Ribitylamino)-5-aminouracil + phosphate in the cytosol. pyrimidine phosphatase (EC 3.1.3.-), encoded by 1053215.3.1436.peg.
- 4 Fe2+ + 4 H+ + O2 => 4 Fe3+ + 2 H2O in the cytosol. Ferroxidase (EC 1.16.3.1), encoded by IGU_RS28395 or IGU_RS08295.
- GTP + 3 H2O => 2,5-Diamino-6-hydroxy-4-(5-phosphoribosylamino)-pyrimidine + Formate + 2 H+ + Diphosphate in the cytosol. GTP cyclohydrolase II (EC 3.5.4.25), encoded by 1053215.3."2830.peg or 1053215.3.5004_6".peg.
- 2,5-Diamino-6-hydroxy-4-(5-phosphoribosylamino)-pyrimidine + H2O + H+ => 5-Amino-6-(5-phosphoribosylamino)uracil + Ammonium in the cytosol. diaminohydroxyphosphoribosylaminopyrimidine deaminase (EC 3.5.4.26), encoded by (IGU_RS11315 or IGU_RS22495) and (IGU_RS22495 or IGU_RS11315).
- ATP + GTP => AMP + Guanosine 3-diphosphate 5-triphosphate + H+ in the cytosol. GTP diphosphokinase (EC 2.7.6.5), encoded by IGU_RS24030 or (IGU_RS04570 or WP_001262811.1 or WP_000456230.1 or IGU_RS23710 or WP_001081482.1).
- H2O + NMN => phosphate + N-Ribosylnicotinamide in the cytosol. 5-Nucleotidase (dTMP) (EC 3.1.3.35, 3.1.3.5, 3.1.3.89), encoded by IGU_RS18525 or IGU_RS22450.

Genes: 1053215.3."2831_2_5.peg, 1053215.3.5002_2_5".peg, 1053215.3.5004_6.peg, IGU_RS11315, IGU_RS22495, IGU_RS28395, IGU_RS08295, 1053215.3.4637_17_19.peg, 1053215.3."2830.peg, 1053215.3.5004_6".peg, IGU_RS24030, IGU_RS04570, WP_001262811.1, WP_000456230.1, IGU_RS23710, WP_001081482.1, IGU_RS18525, IGU_RS22450, 1053215.3.1436.peg, 1053215.3.5005_8.peg, 1053215.3.5003_10.peg